One subsystem of Renz2020 - GEM of Human alveolar macrophage with SARS-CoV-2 (MSBIDynamics/HMPV-Host-VBOF), a genome-scale metabolic model of an organism or community that the file does not name: 13 reactions.
The model file names no subsystems; reactions are grouped by the subsystem or pathway that their identifiers have in BiGG, VMH, KEGG or MetaCyc, so a group may be only a fragment of its pathway.

1. D-Glucuronolactone:NAD+ oxidoreductase, mitochondrial, EC 1.2.1.3
   D-glucurono-6,3-lactone + 2 H2O + Nicotinamide adenine dinucleotide -> D-Glucarate + 3 H+ + Nicotinamide adenine dinucleotide - reduced  (mitochondrion)

2. Gluconolactonase, endoplasmic reticulum, EC 3.1.1.17, 3.1.1.25
   guln + H+ <-> L-Gulono-1,4-lactone + H2O  (endoplasmic_reticulum)

3. Glucuronolactone reductase, EC 1.1.1.20
   L-Gulono-1,4-lactone + Nicotinamide adenine dinucleotide phosphate <-> D-glucurono-6,3-lactone + H+ + Nicotinamide adenine dinucleotide phosphate - reduced  (cytoplasm)

4. D-Glucuronolactone:NAD+ oxidoreductase, EC 1.2.1.3
   D-glucurono-6,3-lactone + 2 H2O + Nicotinamide adenine dinucleotide -> D-Glucarate + 3 H+ + Nicotinamide adenine dinucleotide - reduced  (cytoplasm)

5. Uronolactonase, endoplasmic reticulum, EC 3.1.1.19
   D-Glucuronate + H+ <-> D-glucurono-6,3-lactone + H2O  (endoplasmic_reticulum)

6. Ascorbic acid oxidase
   ascb-L + 2 H+ + 2 Superoxide anion -> Dehydroascorbate + 2 Hydrogen peroxide  (cytoplasm)

7. L-Dehydroascorbate lactonohydrolase, EC 3.1.1.17
   Dehydroascorbate + H2O -> 2,3-Dioxo-L-gulonate + H+  (cytoplasm)

8. 2,3-dioxo-L-gulonate decarboxylase (L-lyxonate-forming), EC 4.1.1.-
   2,3-Dioxo-L-gulonate + H2O -> CO2 + L-lyxonate  (cytoplasm)

9. 2,3-dioxo-L-gulonate decarboxylase (L-xylonate-forming), EC 4.1.1.-
   2,3-Dioxo-L-gulonate + H2O -> CO2 + L-Xylonate  (cytoplasm)

10. 2,3-dioxo-L-gulonate:hydrogen peroxide oxireductase
   2,3-Dioxo-L-gulonate + Hydrogen peroxide -> 2 H+ + Oxalate + L-Threonate  (cytoplasm)

11. 2,3-dioxo-L-gulonate:hydrogen peroxide oxireductase
   2,3-Dioxo-L-gulonate + H2O -> L-Erythrulose + H+ + Oxalate  (cytoplasm)

12. Dehydroascorbate reductase
   Dehydroascorbate + H+ + Nicotinamide adenine dinucleotide phosphate - reduced -> ascb-L + Nicotinamide adenine dinucleotide phosphate  (cytoplasm)

13. Glutathione dehydrogenase (dehydroascorbate reductase), EC 1.8.5.1
   Dehydroascorbate + 2 Reduced glutathione -> ascb-L + Oxidized glutathione  (cytoplasm)

Subsystem: Ascorbate and aldarate metabolism